# De Novo Triacylglycerol Biosynthesis TG(10:0/20:0/i-22:0) (SMP0031869, PW032768)

Organism: Homo sapiens
Category: Metabolic

## Summary
A triglyceride (TG, triacylglycerol, TAG, or triacylglyceride) is an ester derived from glycerol and three fatty acids. Triglycerides are the main constituents of body fat in humans and other animals, as well as vegetable fat. They are also present in the blood to enable the bidirectional transference of adipose fat and blood glucose from the liver, and are a major component of human skin oils. (Wikipedia) De novo biosynthesis of triglycerides is also known as the phosphatidic acid pathway, and it is mainly associated with the liver and adipose tissue. All membrane-localized enzymes are coloured dark green in the image. First, dihydroxyacetone phosphate (or glycerone phosphate) from glycolysis is used by the cytosolic enzyme glycerol-3-phosphate dehydrogenase [NAD(+)] to synthesize sn-glycerol 3-phosphate. Second, the mitochondrial outer membrane enzyme glycerol-3-phosphate acyltransferase esterifies an acyl-group to the sn-1 position of sn-glycerol 3-phosphate to form 1-acyl-sn-glycerol 3-phosphate (lysophosphatidic acid or LPA). The next three steps are localized to the endoplasmic reticulum membrane. The enzyme 1-acyl-sn-glycerol-3-phosphate acyltransferase converts LPA into phosphatidic acid (1,2-diacyl-sn-glycerol 3-phosphate) by esterifying an acyl-group to the sn-2 position of the glycerol backbone. Next, magnesium-dependent phosphatidate phosphatase catalyzes the conversion of phosphatidic acid into diacylglycerol. Last, the enzyme diacylglycerol O-acyltransferase synthesizes triacylglycerol from diacylglycerol and a fatty acyl-CoA.

## Steps
1. NADH + Dihydroxyacetone phosphate + Hydrogen Ion => NAD + Glycerol 3-phosphate; catalyst: Glycerol-3-phosphate dehydrogenase [NAD(+)], cytoplasmic (GPD1)
2. Decanoyl-CoA + Glycerol 3-phosphate => Coenzyme A + LPA(10:0/0:0); catalyst: Glycerol-3-phosphate acyltransferase 1, mitochondrial (GPAM)
3. Eicosanoyl-CoA + LPA(10:0/0:0) => Coenzyme A + PA(10:0/20:0); catalyst: 1-acyl-sn-glycerol-3-phosphate acyltransferase alpha (AGPAT1)
4. Water + PA(10:0/20:0) => DG(10:0/20:0/0:0) + Phosphate; catalyst: Phosphatidate phosphatase LPIN1 (LPIN1)
5. DG(10:0/20:0/0:0) + Isodocosanoyl-CoA => Coenzyme A + TG(10:0/20:0/i-22:0); catalyst: Diacylglycerol O-acyltransferase 1 (DGAT1)

## Linked pathways
Glycolysis via Dihydroxyacetone phosphate

## Proteins
Glycerol-3-phosphate acyltransferase 1, mitochondrial (GPAM, Q9HCL2); Glycerol-3-phosphate dehydrogenase [NAD(+)], cytoplasmic (GPD1, P21695); 1-acyl-sn-glycerol-3-phosphate acyltransferase alpha (AGPAT1, Q99943); Diacylglycerol O-acyltransferase 1 (DGAT1, O75907); Phosphatidate phosphatase LPIN1 (LPIN1, Q14693)

## Metabolites
Coenzyme A; DG(10:0/20:0/0:0); Decanoyl-CoA; Dihydroxyacetone phosphate; Eicosanoyl-CoA; Glycerol 3-phosphate; Hydrogen Ion; Isodocosanoyl-CoA; LPA(10:0/0:0); NAD; NADH; PA(10:0/20:0); Phosphate; TG(10:0/20:0/i-22:0); Water

## References
PMID 18238778, PMID 21873652, PMID 16214399, PMID 8944226, PMID 24549054, PMID 7772607, PMID 14702039, PMID 17974005